1262952.0 (lanl/friendlyNets): Reactions with no subsystem (part 1 of 2)
Organism: Ruminococcus sp. CAG:177
190 reactions and 159 genes.

reaction | equation | compartment | EC | gene rule | PMID
rxn05250_c0: FACOAL160(ISO) | fa6 + ATP + CoA -> AMP + fa6coa + PPi | cytosol | 6.2.1.3 | CDB42802.1 or CDB41018.1 or CDB41233.1 or CDB41974.1 | -
rxn13783_c0: DNA replication | -> DNA replication | cytosol | - | (CDB41698.1 and CDB42548.1 and CDB41161.1 and CDB42673.1 and CDB42481.1 and CDB41729.1 and CDB42641.1 and CDB42471.1 and CDB41730.1 and CDB42482.1 and CDB41905.1 and CDB41693.1 and CDB42339.1) or CDB41217.1 or CDB42248.1 | -
bio1: biomass | 0.00719528 Siroheme + 0.00719528 Calomide + 0.00719528 Mn2+ + 0.0544956 L-Tryptophan + 0.0251172 Phosphatidylglycerol dioctadecanoyl + 0.00309563 Stearoyllipoteichoic acid (n=24), linked, unsubstituted + 0.00309563 Stearoyllipoteichoic acid (n=24), linked, glucose substituted + 0.0251172 phosphatidylethanolamine dioctadecanoyl + 0.00719528 Heme + 0.0251172 Stearoylcardiolipin (B. subtilis) + 0.00309563 Stearoyllipoteichoic acid (n=24), linked, N-acetyl-D-glucosamine + 0.00309563 tcam + 0.00719528 Ca2+ + 0.00719528 Menaquinone 8 + 0.00309563 Stearoyllipoteichoic acid (n=24), linked, D-alanine substituted + 0.00719528 Cl- + 0.00719528 5-Methyltetrahydrofolate + 0.00719528 2-Demethylmenaquinone 8 + 0.0116907 dGTP + 0.00719528 S-Adenosyl-L-methionine + 0.409331 Glycine + 0.176189 L-Phenylalanine + RNA transcription + Protein biosynthesis + 0.161028 L-Proline + 0.00719528 Tetrahydrofolate + 0.00719528 FAD + 0.0151845 TTP + 0.0424026 GTP + 0.00309563 glycerol teichoic acid (n=45), linked, unsubstituted + 0.11104 L-Tyrosine + 0.186842 L-Threonine + 0.267561 L-Alanine + 0.00719528 Sulfate + 0.0261242 CTP + 0.261005 L-Glutamine + 41.2914 ATP + 0.00719528 NADP + 0.056954 L-Cysteine + 0.00719528 Fe2+ + 0.00719528 BIOT + 0.193398 L-Arginine + 0.00719528 Putrescine + 0.34746 L-Leucine + 0.00719528 UDP-N-acetylglucosamine + 0.00719528 CoA + 0.00719528 ACP + 0.00719528 Spermidine + 0.148326 L-Aspartate + 0.00719528 TPP + 0.00309563 glycerol teichoic acid (n=45), linked, D-ala substituted + 0.00719528 Mg + 0.00309563 Bactoprenyl diphosphate + 0.00719528 NAD + DNA replication + 0.261005 L-Glutamate + 0.00309563 Peptidoglycan polymer (n subunits) + 0.0151845 dATP + 0.00719528 FMN + 0.00719528 K+ + 0.216753 L-Serine + 0.00719528 GSH + 0.00719528 Zn2+ + 0.307716 L-Valine + 0.148326 L-Asparagine + 41.257 H+ + 0.0819482 L-Histidine + 0.113498 L-Methionine + 0.0116907 dCTP + 0.00719528 Riboflavin + 0.270429 L-Isoleucine + 0.0282247 UTP + 0.00719528 fe3 + 0.323695 L-Lysine + 0.00719528 10-Formyltetrahydrofolate + 0.00309563 glycerol teichoic acid (n=45), linked, glucose substituted + 0.00719528 Ubiquinone-8 + 0.00719528 Co2+ + 0.00719528 Cu2+ + 0.00719528 Pyridoxal phosphate -> 0.00719528 Cobinamide + 0.00719528 apo-ACP + 0.00719528 Dimethylbenzimidazole + Biomass + 41.2498 Phosphate + 41.257 ADP + 0.0123825 Peptidoglycan polymer (n-1 subunits) + 45.354 H2O + 0.184897 PPi | cytosol | - | - | -
rxn10195_c0: Teichoic acid (glucose substituted) export | Prenol-45n teichoic acid-glucose substituted + Peptidoglycan polymer (n-1 subunits) <-> glycerol teichoic acid (n=45), linked, glucose substituted + H+ + Undecaprenylphosphate | cytosol | 3.6.3.40 | CDB41145.1 | -
rxn10194_c0: Teichoic acid (unsubstituted) export | Prenol-45n teichoic acid + Peptidoglycan polymer (n-1 subunits) <-> glycerol teichoic acid (n=45), linked, unsubstituted + H+ + Undecaprenylphosphate | cytosol | 3.6.3.40 | CDB41145.1 | -
rxn10196_c0: Teichoic acid (D-alanine substituted) export | Prenol-45n teichoic acid-alanine substituted + Peptidoglycan polymer (n-1 subunits) <-> glycerol teichoic acid (n=45), linked, D-ala substituted + H+ + Undecaprenylphosphate | cytosol | 3.6.3.40 | CDB41145.1 | -
rxn10199_c0: Peptidoglycan subunit synthesis | Undecaprenyl-diphospho-N-acetylmuramoyl--N-acetylglucosamine-L-ala-D-glu-meso-2-6-diaminopimeloyl-D-ala-D-ala + Peptidoglycan polymer (n-1 subunits) <-> Bactoprenyl diphosphate + Peptidoglycan polymer (n subunits) | cytosol | - | CDB42768.1 | -
rxn12637_c0: aminopeptidase | gly-asp-L + H2O <-> Glycine + L-Aspartate | cytosol | 3.4.13.18 | CDB42063.1 or CDB41305.1 | -
rxn12846_c0: Gly-Phe aminopeptidase | Gly-Phe + H2O <-> L-Phenylalanine + Glycine | cytosol | 3.4.11.2 | CDB42063.1 or CDB41305.1 | -
rxn12641_c0: aminopeptidase | H2O + L-alanylglycine <-> L-Alanine + Glycine | cytosol | 3.4.13.18 | CDB42063.1 or CDB41305.1 | -
rxn12847_c0: Gly-Try aminopeptidase | Gly-Tyr + H2O <-> Glycine + L-Tyrosine | cytosol | 3.4.11.2 | CDB42063.1 or CDB41305.1 | -
rxn12646_c0: aminopeptidase | Gly-Gln + H2O <-> Glycine + L-Glutamine | cytosol | 3.4.13.18 | CDB42063.1 or CDB41305.1 | -
rxn12844_c0: Gly-Cys aminopeptidase | Gly-Cys + H2O <-> Glycine + L-Cysteine | cytosol | 3.4.11.2 | CDB42063.1 or CDB41305.1 | -
rxn12634_c0: methionyl aminopeptidase | gly-glu-L + H2O <-> L-Glutamate + Glycine | cytosol | - | CDB42063.1 or CDB41305.1 | -
rxn01210_c0: 10-Formyltetrahydrofolate:L-glutamate ligase (ADP-forming) | 10-Formyltetrahydrofolate + ATP + L-Glutamate -> 10-Formyl-THF-L-glutamate + ADP + Phosphate + H+ | cytosol | 6.3.2.12, 6.3.2.17 | CDB41992.1 and CDB41992.1 | -
rxn12640_c0: methionyl aminopeptidase | H2O + ala-L-glu-L <-> L-Glutamate + L-Alanine | cytosol | - | CDB42063.1 or CDB41305.1 | -
rxn12644_c0: methionyl aminopeptidase | H2O + ala-L-Thr-L <-> L-Threonine + L-Alanine | cytosol | - | CDB42063.1 or CDB41305.1 | -
rxn12639_c0: aminopeptidase | Ala-Gln + H2O <-> L-Alanine + L-Glutamine | cytosol | 3.4.13.18 | CDB42063.1 or CDB41305.1 | -
rxn12633_c0: aminopeptidase | H2O + ala-L-asp-L <-> L-Alanine + L-Aspartate | cytosol | 3.4.13.18 | CDB42063.1 or CDB41305.1 | -
rxn12642_c0: aminopeptidase | Ala-His + H2O <-> L-Histidine + L-Alanine | cytosol | 3.4.13.18 | CDB42063.1 or CDB41305.1 | -
rxn12636_c0: methionyl aminopeptidase | met-L-ala-L + H2O + H+ <-> L-Alanine + L-Methionine | cytosol | - | CDB42063.1 or CDB41305.1 | -
rxn11251_c0: UDP-N-acetylmuramate-alanine ligase | ATP + L-Alanine + UDP-MurNAc -> H2O + ADP + Phosphate + UDP-N-acetylmuramoyl-L-alanine | cytosol | - | - | -
rxn12635_c0: aminopeptidase | H2O + Gly-Met <-> Glycine + L-Methionine | cytosol | 3.4.13.18 | CDB42063.1 or CDB41305.1 | -
rxn12845_c0: Gly-Leu aminopeptidase | Gly-Leu + H2O <-> Glycine + L-Leucine | cytosol | 3.4.11.2 | CDB42063.1 or CDB41305.1 | -
rxn12645_c0: methionyl aminopeptidase | H2O + gly-asn-L <-> Glycine + L-Asparagine | cytosol | - | CDB42063.1 or CDB41305.1 | -
rxn08807_c0: Lysophospholipase L1 (2-acylglycerophosphoethanolamine, n-C16:1) (periplasm) | 1-Acyl-sn-glycero-3-phosphoethanolamine hexadec-9-enoyl + H2O <-> Glycerophosphoethanolamine + hexadecenoate + H+ | cytosol | 3.1.1.5 | CDB42277.1 | -
rxn08838_c0: Lysophospholipase L2 (2-acylglycerophosphoethanolamine, n-C12:0) | 2-Acyl-sn-glycero-3-phosphoethanolamine dodecanoyl + H2O <-> H+ + Glycerophosphoethanolamine + ddca | cytosol | 3.1.1.5 | CDB42277.1 | -
rxn08809_c0: Lysophospholipase L1 (2-acylglycerophosphoethanolamine, n-C18:1) (periplasm) | L-2-Lysophosphatidylethanolamine + H2O <-> H+ + Glycerophosphoethanolamine + octadecenoate | cytosol | 3.1.1.5 | CDB42277.1 | -
rxn08841_c0: Lysophospholipase L2 (2-acylglycerophosphoethanolamine, n-C16:0) | 2-Acyl-sn-glycero-3-phosphoethanolamine (n-C16:0) + H2O <-> Palmitate + H+ + Glycerophosphoethanolamine | cytosol | 3.1.1.5 | CDB42277.1 | -
rxn08799_c0: Lysophospholipase L1 (2-acylglycerophosphotidate, n-C16:0) (periplasm) | 1-hexadecanoyl-sn-glycerol 3-phosphate + H2O <-> 2 H+ + Glycerol-3-phosphate + Palmitate | cytosol | 3.1.1.5 | CDB42277.1 | -
rxn10262_c0: isopentadecanoyl-CDPdiacylglycerol:sn-glycerol-3-phosphate 3-phosphatidyltransferase | Glycerol-3-phosphate + CDP-1,2-diisopentadecanoylglycerol <-> Diisopentadecanoylphosphatidylglycerophosphate + CMP | cytosol | 2.7.8.5 | CDB41432.1 | -
rxn08817_c0: Lysophospholipase L2 (2-acylglycerophosphotidate, n-C12:0) | 2-dodecanoyl-sn-glycerol 3-phosphate + H2O <-> ddca + 2 H+ + Glycerol-3-phosphate | cytosol | 3.1.1.5 | CDB42277.1 | -
rxn08796_c0: Lysophospholipase L1 (2-acylglycerophosphotidate, n-C12:0) (periplasm) | 1-dodecanoyl-sn-glycerol 3-phosphate + H2O <-> H+ + Glycerol-3-phosphate + ddca | cytosol | 3.1.1.5 | CDB42277.1 | -
rxn08823_c0: Lysophospholipase L2 (2-acylglycerophosphotidate, n-C18:1) | 2-octadec-11-enoyl-sn-glycerol 3-phosphate + H2O <-> octadecenoate + 2 H+ + Glycerol-3-phosphate | cytosol | 3.1.1.5 | CDB42277.1 | -
rxn08802_c0: Lysophospholipase L1 (2-acylglycerophosphotidate, n-C18:1) (periplasm) | 1-octadec-11-enoyl-sn-glycerol 3-phosphate + H2O <-> 2 H+ + Glycerol-3-phosphate + octadecenoate | cytosol | 3.1.1.5 | CDB42277.1 | -
rxn10263_c0: anteisopentadecanoyl-CDPdiacylglycerol:sn-glycerol-3-phosphate 3-phosphatidyltransferase | CDP-1,2-dianteisopentadecanoylglycerol + Glycerol-3-phosphate <-> Dianteisopentadecanoylphosphatidylglycerophosphate + CMP | cytosol | 2.7.8.5 | CDB41432.1 | -
rxn09111_c0: Phosphatidylglycerol synthase (n-C16:0) | CDP-1,2-dihexadecanoylglycerol + Glycerol-3-phosphate <-> Phosphatidylglycerophosphate dihexadecanoyl + CMP | cytosol | 2.7.8.5 | CDB41432.1 | -
rxn09114_c0: Phosphatidylglycerol synthase (n-C18:1) | CDP-1,2-dioctadec-11-enoylglycerol + Glycerol-3-phosphate <-> Phosphatidylglycerophosphate dioctadec-11-enoyl + CMP | cytosol | 2.7.8.5 | CDB41432.1 | -
rxn08822_c0: Lysophospholipase L2 (2-acylglycerophosphotidate, n-C18:0) | 2-octadecanoyl-sn-glycerol 3-phosphate + H2O <-> ocdca + 2 H+ + Glycerol-3-phosphate | cytosol | 3.1.1.5 | CDB42277.1 | -
rxn08801_c0: Lysophospholipase L1 (2-acylglycerophosphotidate, n-C18:0) (periplasm) | 1-octadecanoyl-sn-glycerol 3-phosphate + H2O <-> H+ + Glycerol-3-phosphate + ocdca | cytosol | 3.1.1.5 | CDB42277.1 | -
rxn10264_c0: isohexadecanoyl-CDPdiacylglycerol:sn-glycerol-3-phosphate 3-phosphatidyltransferase | Glycerol-3-phosphate + CDP-1,2-diisohexadecanoylglycerol <-> Diisohexadecanoylphosphatidylglycerophosphate + CMP | cytosol | 2.7.8.5 | CDB41432.1 | -
rxn08821_c0: Lysophospholipase L2 (2-acylglycerophosphotidate, n-C16:1) | 2-hexadec-9-enoyl-sn-glycerol 3-phosphate + H2O <-> 2 H+ + Glycerol-3-phosphate + hexadecenoate | cytosol | 3.1.1.5 | CDB42277.1 | -
rxn08546_c0: glycerol-3-phosphate acyltransferase (C12:0) | Dodecanoyl-ACP + Glycerol-3-phosphate -> ACP + 1-dodecanoyl-sn-glycerol 3-phosphate | cytosol | 2.3.1.15 | CDB42040.1 | -
rxn08017_c0: acyl-[acyl-carrier-protein] synthetase  (n-C16:1) | ATP + ACP + hexadecenoate -> Hexadecenoyl-ACP + PPi + AMP + 2 H+ | cytosol | 6.2.1.20 | CDB42040.1 | -
rxn08020_c0: laurate-[acyl-carrier-protein] ligase | ATP + ddca + ACP -> PPi + AMP + H+ + Dodecanoyl-ACP | cytosol | 6.2.1.20 | CDB42040.1 | -
rxn08015_c0: acyl-[acyl-carrier-protein] synthetase  (n-C14:1) | ATP + ACP + tetradecenoate -> PPi + AMP + 2 H+ + Tetradecenoyl-ACP | cytosol | 6.2.1.20 | CDB42040.1 | -
rxn08548_c0: glycerol-3-phosphate acyltransferase (C14:1) | Tetradecenoyl-ACP + 2 H+ + Glycerol-3-phosphate -> ACP + 1-tetradec-7-enoyl-sn-glycerol 3-phosphate | cytosol | 2.3.1.15 | CDB42040.1 | -
rxn08798_c0: Lysophospholipase L1 (2-acylglycerophosphotidate, n-C14:1) (periplasm) | 1-tetradec-7-enoyl-sn-glycerol 3-phosphate + H2O -> tetradecenoate + 2 H+ + Glycerol-3-phosphate | cytosol | 3.1.1.5 | CDB42277.1 | -
rxn09113_c0: Phosphatidylglycerol synthase (n-C18:0) | Glycerol-3-phosphate + CDP-1,2-dioctadecanoylglycerol <-> Phosphatidylglycerophosphate dioctadecanoyl + CMP | cytosol | 2.7.8.5 | CDB41432.1 | -
rxn09106_c0: phosphatidylglycerol phosphate phosphatase (n-C18:0) | H2O + Phosphatidylglycerophosphate dioctadecanoyl -> Phosphate + H+ + Phosphatidylglycerol dioctadecanoyl | cytosol | 3.1.3.27 | - | -
rxn10336_c0: stearoyl-cardiolipin synthase | 2 Phosphatidylglycerol dioctadecanoyl -> Glycerol + Stearoylcardiolipin (B. subtilis) | cytosol | - | - | -
rxn08820_c0: Lysophospholipase L2 (2-acylglycerophosphotidate, n-C16:0) | 2-hexadecanoyl-sn-glycerol 3-phosphate + H2O <-> 2 H+ + Glycerol-3-phosphate + Palmitate | cytosol | 3.1.1.5 | CDB42277.1 | -
rxn09110_c0: Phosphatidylglycerol synthase (n-C14:1) | Glycerol-3-phosphate + CDP-1,2-ditetradec-7-enoylglycerol <-> Phosphatidylglycerophosphate ditetradec-7-enoyl + CMP | cytosol | 2.7.8.5 | CDB41432.1 | -
rxn08818_c0: Lysophospholipase L2 (2-acylglycerophosphotidate, n-C14:0) | 2-tetradecanoyl-sn-glycerol 3-phosphate + H2O <-> 2 H+ + Glycerol-3-phosphate + Myristic acid | cytosol | 3.1.1.5 | CDB42277.1 | -
rxn08668_c0: Glycerophosphodiester phosphodiesterase (Glycerophosphoserine) | Glycerophosphoserine + H2O <-> L-Serine + H+ + Glycerol-3-phosphate | cytosol | 3.1.4.46 | CDB42234.1 or CDB41004.1 | -
rxn09210_c0: Phosphatidylserine syntase (n-C18:0) | L-Serine + CDP-1,2-dioctadecanoylglycerol -> CMP + 2 H+ + phosphatidylserine dioctadecanoyl | cytosol | 2.7.8.8 | - | -
rxn09202_c0: Phosphatidylserine decarboxylase (n-C18:0) | phosphatidylserine dioctadecanoyl + 2 H+ -> CO2 + phosphatidylethanolamine dioctadecanoyl | cytosol | 4.1.1.65 | - | -
rxn10260_c0: anteisoheptadecanoyl-CDPdiacylglycerol:sn-glycerol-3-phosphate 3-phosphatidyltransferase | Glycerol-3-phosphate + CDP-1,2-dianteisoheptadecanoylglycerol <-> Dianteisoheptadecanoylphosphatidylglycerophosphate + CMP | cytosol | 2.7.8.5 | CDB41432.1 | -
rxn09109_c0: Phosphatidylglycerol synthase (n-C14:0) | CDP-1,2-ditetradecanoylglycerol + Glycerol-3-phosphate <-> Phosphatidylglycerophosphate ditetradecanoyl + CMP | cytosol | 2.7.8.5 | CDB41432.1 | -
rxn10259_c0: isoheptadecanoyl-CDPdiacylglycerol:sn-glycerol-3-phosphate 3-phosphatidyltransferase | CDP-1,2-diisoheptadecanoylglycerol + Glycerol-3-phosphate <-> Diisoheptadecanoylphosphatidylglycerophosphate + CMP | cytosol | 2.7.8.5 | CDB41432.1 | -
rxn08549_c0: glycerol-3-phosphate acyltransferase (C16:0) | Palmitoyl-ACP + 2 H+ + Glycerol-3-phosphate -> ACP + 1-hexadecanoyl-sn-glycerol 3-phosphate | cytosol | 2.3.1.15 | CDB42040.1 | -
rxn08800_c0: Lysophospholipase L1 (2-acylglycerophosphotidate, n-C16:1) (periplasm) | 1-hexadec-9-enoyl-sn-glycerol 3-phosphate + H2O <-> 2 H+ + Glycerol-3-phosphate + hexadecenoate | cytosol | 3.1.1.5 | CDB42277.1 | -
rxn10261_c0: isotetradecanoyl-CDPdiacylglycerol:sn-glycerol-3-phosphate 3-phosphatidyltransferase | Glycerol-3-phosphate + CDP-1,2-diisotetradecanoylglycerol <-> Diisotetradecanoylphosphatidylglycerophosphate + CMP | cytosol | 2.7.8.5 | CDB41432.1 | -
rxn08797_c0: Lysophospholipase L1 (2-acylglycerophosphotidate, n-C14:0) (periplasm) | H2O + 1-tetradecanoyl-sn-glycerol 3-phosphate <-> H+ + Glycerol-3-phosphate + Myristic acid | cytosol | 3.1.1.5 | CDB42277.1 | -
rxn09108_c0: Phosphatidylglycerol synthase (n-C12:0) | Glycerol-3-phosphate + CDP-1,2-didodecanoylglycerol <-> Phosphatidylglycerophosphate didodecanoyl + CMP | cytosol | 2.7.8.5 | CDB41432.1 | -
rxn09112_c0: Phosphatidylglycerol synthase (n-C16:1) | Glycerol-3-phosphate + CDP-1,2-dihexadec-9-enoylglycerol <-> Phosphatidylglycerophosphate dihexadec-9-enoyl + CMP | cytosol | 2.7.8.5 | CDB41432.1 | -
rxn08839_c0: Lysophospholipase L2 (2-acylglycerophosphoethanolamine, n-C14:0) | 2-Acyl-sn-glycero-3-phosphoethanolamine tetradecanoyl + H2O <-> Myristic acid + H+ + Glycerophosphoethanolamine | cytosol | 3.1.1.5 | CDB42277.1 | -
rxn08844_c0: Lysophospholipase L2 (2-acylglycerophosphoethanolamine, n-C18:1) | 2-Acyl-sn-glycero-3-phosphoethanolamine octadec-11-enoyl + H2O <-> H+ + Glycerophosphoethanolamine + octadecenoate | cytosol | 3.1.1.5 | CDB42277.1 | -
rxn08843_c0: Lysophospholipase L2 (2-acylglycerophosphoethanolamine, n-C18:0) | 2-Acyl-sn-glycero-3-phosphoethanolamine (n-C18:0) + H2O <-> H+ + Glycerophosphoethanolamine + ocdca | cytosol | 3.1.1.5 | CDB42277.1 | -
rxn08804_c0: Lysophospholipase L1 (2-acylglycerophosphoethanolamine, n-C14:0) (periplasm) | 1-Acyl-sn-glycero-3-phosphoethanolamine tetradecanoyl + H2O <-> H+ + Glycerophosphoethanolamine + Myristic acid | cytosol | 3.1.1.5 | CDB42277.1 | -
rxn08803_c0: Lysophospholipase L1 (2-acylglycerophosphoethanolamine, n-C12:0) (periplasm) | 1-Acyl-sn-glycero-3-phosphoethanolamine dodecanoyl + H2O <-> H+ + Glycerophosphoethanolamine + ddca | cytosol | 3.1.1.5 | CDB42277.1 | -
rxn08806_c0: Lysophospholipase L1 (2-acylglycerophosphoethanolamine, n-C16:0) (periplasm) | 1-Acyl-sn-glycero-3-phosphoethanolamine hexadecanoyl + H2O <-> H+ + Palmitate + Glycerophosphoethanolamine | cytosol | 3.1.1.5 | CDB42277.1 | -
rxn08813_c0: Lysophospholipase L1 (2-acylglycerophosphoglycerol, n-C16:0) (periplasm) | 1-Acyl-sn-glycero-3-phosphoglycerol hexadecanoyl + H2O <-> H+ + Palmitate + Glycerophosphoglycerol | cytosol | 3.1.1.5 | CDB42277.1 | -
rxn08848_c0: Lysophospholipase L2 (2-acylglycerophosphoglycerol, n-C16:0) | 2-Acyl-sn-glycero-3-phosphoglycerol hexadecanoyl + H2O <-> H+ + Palmitate + Glycerophosphoglycerol | cytosol | 3.1.1.5 | CDB42277.1 | -
rxn08669_c0: Glycerophosphodiester phosphodiesterase (Glycerophosphoglycerol) | Glycerophosphoglycerol + H2O -> Glycerol + H+ + Glycerol-3-phosphate | cytosol | 3.1.4.46 | CDB42234.1 or CDB41004.1 | -
rxn08814_c0: Lysophospholipase L1 (2-acylglycerophosphoglycerol, n-C16:1) (periplasm) | 1-Acyl-sn-glycero-3-phosphoglycerol hexadec-9-enoyl + H2O <-> H+ + Glycerophosphoglycerol + hexadecenoate | cytosol | 3.1.1.5 | CDB42277.1 | -
rxn08845_c0: Lysophospholipase L2 (2-acylglycerophosphoglycerol, n-C12:0) | 2-Acyl-sn-glycero-3-phosphoglycerol dodecanoyl + H2O <-> H+ + ddca + Glycerophosphoglycerol | cytosol | 3.1.1.5 | CDB42277.1 | -
rxn08810_c0: Lysophospholipase L1 (2-acylglycerophosphoglycerol, n-C12:0) (periplasm) | 1-Acyl-sn-glycero-3-phosphoglycerol dodecanoyl + H2O <-> H+ + ddca + Glycerophosphoglycerol | cytosol | 3.1.1.5 | CDB42277.1 | -
rxn08815_c0: Lysophospholipase L1 (2-acylglycerophosphoglycerol, n-C18:0) (periplasm) | 1-Acyl-sn-glycero-3-phosphoglycerol octadecanoyl + H2O <-> H+ + ocdca + Glycerophosphoglycerol | cytosol | 3.1.1.5 | CDB42277.1 | -
rxn08850_c0: Lysophospholipase L2 (2-acylglycerophosphoglycerol, n-C18:0) | 2-Acyl-sn-glycero-3-phosphoglycerol octadecanoyl + H2O <-> H+ + ocdca + Glycerophosphoglycerol | cytosol | 3.1.1.5 | CDB42277.1 | -
rxn08812_c0: Lysophospholipase L1 (2-acylglycerophosphoglycerol, n-C14:1) (periplasm) | 1-Acyl-sn-glycero-3-phosphoglycerol tetradec-7-enoyl + H2O <-> H+ + Glycerophosphoglycerol + tetradecenoate | cytosol | 3.1.1.5 | CDB42277.1 | -
rxn08846_c0: Lysophospholipase L2 (2-acylglycerophosphoglycerol, n-C14:0) | 2-Acyl-sn-glycero-3-phosphoglycerol tetradecanoyl + H2O <-> H+ + Glycerophosphoglycerol + Myristic acid | cytosol | 3.1.1.5 | CDB42277.1 | -
rxn08851_c0: Lysophospholipase L2 (2-acylglycerophosphoglycerol, n-C18:1) | 2-Acyl-sn-glycero-3-phosphoglycerol octadec-11-enoyl + H2O <-> H+ + Glycerophosphoglycerol + octadecenoate | cytosol | 3.1.1.5 | CDB42277.1 | -
rxn08811_c0: Lysophospholipase L1 (2-acylglycerophosphoglycerol, n-C14:0) (periplasm) | 1-Acyl-sn-glycero-3-phosphoglycerol tetradecanoyl + H2O <-> H+ + Glycerophosphoglycerol + Myristic acid | cytosol | 3.1.1.5 | CDB42277.1 | -
rxn08816_c0: Lysophospholipase L1 (2-acylglycerophosphoglycerol, n-C18:1) (periplasm) | 1-Acyl-sn-glycero-3-phosphoglycerol octadec-11-enoyl + H2O <-> H+ + Glycerophosphoglycerol + octadecenoate | cytosol | 3.1.1.5 | CDB42277.1 | -
rxn08849_c0: Lysophospholipase L2 (2-acylglycerophosphoglycerol, n-C16:1) | 2-Acyl-sn-glycero-3-phosphoglycerol hexadec-9-enoyl + H2O <-> H+ + Glycerophosphoglycerol + hexadecenoate | cytosol | 3.1.1.5 | CDB42277.1 | -
rxn09450_c0: fatty-acid--CoA ligase (hexadecenoate), peroxisomal | ATP + CoA + hexadecenoate -> Hexadecenoyl-CoA + PPi + AMP | cytosol | - | CDB42802.1 or CDB41018.1 or CDB41233.1 or CDB41974.1 | -
rxn08842_c0: Lysophospholipase L2 (2-acylglycerophosphoethanolamine, n-C16:1) | 2-Acyl-sn-glycero-3-phosphoethanolamine hexadec-9-enoyl + H2O <-> H+ + Glycerophosphoethanolamine + hexadecenoate | cytosol | 3.1.1.5 | CDB42277.1 | -
rxn08805_c0: Lysophospholipase L1 (2-acylglycerophosphoethanolamine, n-C14:1) (periplasm) | 1-Acyl-sn-glycero-3-phosphoethanolamine tetradec-7-enoyl + H2O <-> H+ + Glycerophosphoethanolamine + tetradecenoate | cytosol | 3.1.1.5 | CDB42277.1 | -
rxn09448_c0: fatty-acid--CoA ligase (octadecenoate) | ATP + CoA + octadecenoate -> Octadecenoyl-CoA + PPi + AMP | cytosol | - | CDB42802.1 or CDB41018.1 or CDB41233.1 or CDB41974.1 | -
rxn08084_c0: 1-tetradecanoyl-sn-glycerol 3-phosphate O-acyltransferase (n-C14:0) | Myristoyl-ACP + 1-tetradecanoyl-sn-glycerol 3-phosphate + H+ -> ACP + 1,2-ditetradecanoyl-sn-glycerol 3-phosphate | cytosol | 2.3.1.51 | CDB41529.1 or CDB41530.1 or CDB41209.1 | -